# Bacterial chemotaxis - Mannheimia haemolytica M42548
KEGG pathway mhx02030
Organism: Mannheimia haemolytica M42548 (Prokaryotes > Bacteria > other Gammaproteobacteria > Mannheimia)
Derived from the reference map by orthology, which does not show that the pathway is active here.
Class: Cellular Processes > Cell motility

[Interactions and regulation (reference wiring, genes placed by orthology)]
  Key: -> activation, -| inhibition, => induced expression, =| repressed expression, --- binding, -+- dissociation, ..> indirect effect, -/- lost interaction, ... state change.
  Maltose -> malE
  D-Ribose -> araF/rbsB1/rbsB3
  D-Galactose -> mglB1/mglB2
  Dipeptide -> dppA1/hbpA1/hbpA2

[Genes]
  malE (MHH_c27880): maltose ABC transport system - periplasmic binding protein MalE [K10108]
  araF (MHH_c05640): putative monosaccharide ABC transport system - substrate-binding protein, CUT2 family [K10439]
  rbsB1 (MHH_c06220): putative monosaccharide ABC transport system - substrate-binding protein [K10439]
  rbsB3 (MHH_c10300): ribose ABC transport system - periplasmic binding protein RbsB [K10439]
  mglB1 (MHH_c08410): galactose ABC transport system - periplasmic binding protein MglB [K10540]
  mglB2 (MHH_c08440): galactose ABC transport system - periplasmic binding protein MglB [K10540]
  dppA1 (MHH_c03220): dipeptide ABC transport system - periplasmic binding protein DppA [K12368]
  hbpA1 (MHH_c05900): hemin ABC transport system - periplasmic binding protein HbpA [K12368]
  hbpA2 (MHH_c08620): hemin ABC transport system - periplasmic binding protein HbpA [K12368]
